One subsystem of Generated by homology with MetaCyc database (JunGeng/Microbiota-D3), a genome-scale metabolic model of Lachnospiraceae bacterium: 4 reactions and 6 genes.

1. 5-dehydro-2-deoxy-D-gluconate kinase;5-dehydro-2-deoxygluconokinase, EC 2.7.1.92
   ATP + 5-dehydro-2-deoxy-D-gluconate → ADP + 5-dehydro-2-deoxy-D-gluconate 6-phosphate + H+  (system)
   Genes: WP_009252407.1

2. myo-inositol 2-dehydrogenase, EC 1.1.1.18
   myo-inositol + NAD+ ⇌ scyllo-inosose + NADH + H+  (system)
   Genes: WP_009250682.1 or WP_009252001.1 or WP_009252412.1
   Evidence: PMID 20133360

3. scyllo-inosose dehydratase;myo-inosose-2 dehydratase, EC 4.2.1.44
   scyllo-inosose → 3D-(3,5/4)-trihydroxycyclohexane-1,2-dione + H2O  (system)
   Genes: WP_009252413.1
   Evidence: PMID 20133360

4. 3D-(3,5/4)-trihydroxycyclohexane-1,2-dione hydrolase, EC 3.7.1.22
   3D-(3,5/4)-trihydroxycyclohexane-1,2-dione + H2O → 5-deoxy-D-glucuronate + H+  (system)
   Genes: WP_009252408.1
   Evidence: PMID 18310071

Genes: WP_009252408.1, WP_009252407.1, WP_009252413.1, WP_009250682.1, WP_009252001.1, WP_009252412.1

Subsystem: myo-inositol degradation I